AGORA2 Escherichia coli DEC2D: Miscellaneous
Organism: Escherichia coli DEC2D
16 reactions and 32 genes.

1. ADP:alpha-D-aldose-1-phosphate adenylyltransferase (AAPAT)
   ADP + beta-L-Aldose 1-phosphate <=> ADP-aldose + phosphate  (cytosol)
   Genes: WP_001090368.1

2. Amide hydrolase (AMDH)
   Amide + H2O <=> R total + Ammonium  (cytosol)
   Genes: WP_001314333.1 or BE94_RS01860

3. cyclic 2,3-diphosphoglycerate synthase (CSDPGS)
   2,3-bisphosphonato-D-glycerate(5-) + ATP + H+ <=> ADP + Cyclic 2,3-bisphospho-D-glycerate + phosphate  (cytosol)
   Genes: BE94_RS08285 or WP_001219237.1

4. D-Glyceraldehyde 3-phosphate phosphatase (GLYALDPP)
   L-arginine + Glyceraldehyde 3-phosphate <=> H+ + L-N2-(2-Carboxyethyl)arginine + phosphate  (cytosol)
   Genes: WP_000357259.1 or BE94_RS05870

5. Carboxylic Acid Dissociation (H2CO3D), EC 4.2.1.1
   CO2 + H2O <=> H+ + Bicarbonate  (cytosol)
   Genes: WP_000651599.1 or BE94_RS21555
   MetaNetX MNXR2856

6. Peptidylproline Cis-Trans-Isomerase (HMR_9492), EC 5.2.1.8
   Peptidylproline-(Omega=0) <=> Peptidylproline-(Omega=180)  (cytosol)
   Genes: WP_000861331.1
   Rhea 16240; KEGG R04273

7. Aminoacyl-tRNA Aminoacylhydrolase (HMR_9522), EC 3.1.1.29
   N-Substituted-Aminoacyl-tRNA + H2O => N-Substituted-Amino-Acid + tRNA  (cytosol)
   Genes: BE94_RS02645
   Rhea 54451; KEGG R04238

8. S-Adenosyl-L-Methionine:2- (3-Carboxy-3-Aminopropyl)-L-Histidine Methyltransferase (HMR_9549), EC 2.1.1.98
   Peptide-2-[3-Carboxy-3-(Methylammonio)Propyl]-L-Histidine + S-Adenosyl-L-homocysteine + H+ <=> Peptide-2-(3-Carboxy-3-Aminopropyl)-L-Histidine + S-Adenosyl-L-methionine  (cytosol)
   Genes: WP_000068706.1
   Rhea 36422; KEGG R04481

9. alcohol:NAD+ oxidoreductase (OHNADOR)
   2-Hydroxymethylnaphthalene + NAD+ <=> 2-Naphthaldehyde + H+ + NADH  (cytosol)
   Genes: WP_012578983.1 or BE94_RS00135 or BE94_RS16065 or BE94_RS19220 or WP_000737367.1 or WP_000645206.1 or WP_001058802.1 or BE94_RS02285 or WP_000234753.1 or BE94_RS20665 or BE94_RS04005 or BE94_RS15235

10. alcohol:NAD+ oxidoreductase (OHOR)
   1-Hydroxymethylnaphthalene + NAD+ <=> 1-Naphthaldehyde + H+ + NADH  (cytosol)
   Genes: BE94_RS15235 or BE94_RS04005 or BE94_RS20665 or WP_000234753.1 or BE94_RS02285 or WP_001058802.1 or WP_000645206.1 or WP_000737367.1 or BE94_RS19220 or BE94_RS16065 or BE94_RS00135 or WP_012578983.1

11. Orthophosphoric-monoester phosphohydrolase (alkaline optimum) (OPMEPH)
   H2O + Phosphate monoester <=> H+ + alcohol + phosphate  (cytosol)
   Genes: WP_000114251.1

12. NAD+:peptide-diphthamide N-(ADP-D-ribosyl)transferase (PDT)
   NAD+ + Peptide diphthamide <=> H+ + Nicotinamide + Peptide N-(ADP-D-ribosyl)diphthamide  (cytosol)
   Genes: BE94_RS22275 or WP_000477811.1

13. primary_alcohol:NAD+ oxidoreductase (POHNADOR)
   Primary alcohol + NAD+ <=> Aldehyde + H+ + NADH  (cytosol)
   Genes: BE94_RS20665 or BE94_RS15235 or BE94_RS04005 or WP_000234753.1 or BE94_RS02285 or WP_000645206.1 or WP_001058802.1 or BE94_RS19220 or WP_000737367.1 or BE94_RS16065 or BE94_RS00135 or WP_012578983.1

14. [Acetyl-CoA carboxylase] phosphate phosphohydrolase (PPH)
   [Acetyl-CoA carboxylase] phosphate + H2O <=> [Acetyl-CoA carboxylase] + H+ + phosphate  (cytosol)
   Genes: WP_000057871.1 or WP_000482901.1

15. Peroxidase (Multiple Substrates) (PRDX), EC 1.11.1.21, 1.11.1.6, 1.11.1.7
   Hydrogen peroxide + methanol => formaldehyde + 2 H2O  (cytosol)
   Genes: (BE94_RS14090 or BE94_RS01940) or (WP_001199145.1 or BE94_RS01940)
   Rhea 30694; KEGG R00602; MetaNetX MNXR103159

16. Secondary_alcohol:NAD+ oxidoreductase (SOHOR)
   Secondary alcohol + NAD+ <=> H+ + Ketone + NADH  (cytosol)
   Genes: WP_001058802.1 or WP_000645206.1 or BE94_RS02285 or WP_000234753.1 or BE94_RS15235 or BE94_RS04005 or BE94_RS20665 or WP_012578983.1 or BE94_RS00135 or BE94_RS16065 or WP_000737367.1 or BE94_RS19220